Butanoate metabolism in Staphylococcus aureus subsp aureus GR1
Subsystem of AGORA2 Staphylococcus aureus subsp aureus GR1, a genome-scale metabolic model of Staphylococcus aureus subsp aureus GR1, version 2.01. It holds 5 reactions and 5 genes.

1. acetolactate decarboxylase (ACLDC), EC 4.1.1.5
   (S)-2-Acetolactate + H+ → (R)-Acetoin + CO2  (cytosol)
   Genes: OOK_RS0102155 or OOK_RS0113280

2. acetoin dehydrogenase complex (ACTNDH), EC 2.3.1.190
   (R)-Acetoin + CoA + NAD+ ⇌ Acetaldehyde + Acetyl-CoA + H+ + NADH  (cytosol)

3. R R butanediol dehydrogenase (BTDD_RR), EC 1.1.1.4
   R R 2 3 Butanediol + NAD+ ⇌ (R)-Acetoin + H+ + NADH  (cytosol)
   Genes: OOK_RS0110895

4. acyl-CoA dehydrogenase (butanoyl-CoA) (ACOAD1), EC 1.3.8.1
   crotonoyl-CoA(4-) + H+ + NADH ⇌ Butanoyl-CoA + NAD+  (cytosol)
   Genes: OOK_RS0113660 or OOK_RS0109895

5. acyl-CoA dehydrogenase (hexanoyl-CoA) (ACOAD2), EC 1.3.8.1
   H+ + trans-Hex-2-enoyl-CoA + NADH ⇌ Hexanoyl-CoA (n-C6:0CoA) + NAD+  (cytosol)
   Genes: OOK_RS0113660 or OOK_RS0109895